One subsystem of universe_archaea (cdanielmachado/carveme), a genome-scale metabolic model of an organism or community that the file does not name: 3 reactions.
The model file names no subsystems; reactions are grouped by the subsystem or pathway that their identifiers have in BiGG, VMH, KEGG or MetaCyc, so a group may be only a fragment of its pathway.

reaction | equation | compartment | EC | gene rule | PMID
Hydroxylamine reductase | 2 H+ + Hydroxylamine + NADH <=> H2O + NAD+ + Ammonium | cytosol | 1.7.1.10, 1.7.99.1 | - | -
NAR_syn_2 | Reduced ferredoxin + 2 H+ + Nitrate => Oxidized ferredoxin + H2O + Nitrite | cytosol | - | - | -
NTRARz | Nitrate + Reduced thioredoxin => H2O + Nitrite + Oxidized thioredoxin | cytosol | - | - | -

Subsystem: Nitrite metabolism